One subsystem of IAI1 (PaulineGHG/aucomana), a genome-scale metabolic model of an organism or community that the file does not name: 3 reactions and 5 genes.

- H+ + ATP + sulfate <-> adenosine 5'-phosphosulfate + diphosphate in the cytosol. sulfate adenylyltransferase, encoded by (ECIAI1_2853) or (ECIAI1_2854).
- adenosine 5'-phosphosulfate + ATP -> H+ + 3'-phosphoadenylyl-sulfate + ADP in the cytosol. adenosine 5'-phosphosulfate kinase, encoded by (ECIAI1_2853) or (ECIAI1_2852).
- 3'-phosphoadenylyl-sulfate + a reduced thioredoxin -> sulfite + 2 H+ + adenosine 3',5'-bisphosphate + an oxidized thioredoxin in the cytosol. 3'-phosphoadenosine 5'-phosphosulfate reductase, encoded by (ECIAI1_0587) or (ECIAI1_2866).

Genes: ECIAI1_0587, ECIAI1_2866, ECIAI1_2853, ECIAI1_2852, ECIAI1_2854

Subsystem: PWY1ZNC-1